C_acetobutylicum (DriesClose/Validation-PaRMMoSaHN): thyroid hormone metabolism II (via conjugation and/or degradation)
Organism: an organism or community that the file does not name
21 reactions and 2 genes.

1. UDPglucuronate beta-D-glucuronosyltransferase(acceptor-unspecific), EC 2.4.1.17
   Estrone + UDPglucuronate ⇌ UDP + Estrone glucuronide  (cytosol)
   Genes: BCPNCO_13920 or BCPNCO_19340
   KEGG R02358; MetaNetX MNXR107460

2. UDPglucuronate beta-D-glucuronosyltransferase(acceptor-unspecific), EC 2.4.1.17
   2 H+ + 2 UDPglucuronate + Bilirubin → 2 UDP + Bilirubin-bisglucuronoside  (cytosol)
   Genes: BCPNCO_13920 or BCPNCO_19340
   MetaNetX MNXR107483

3. UDPglucuronate beta-D-glucuronosyltransferase(acceptor-unspecific), EC 2.4.1.17
   UDPglucuronate + Androsterone ⇌ UDP + Androsterone glucuronide  (cytosol)
   Genes: BCPNCO_13920 or BCPNCO_19340
   KEGG R02478; MetaNetX MNXR107535

4. 17beta-hydroxysteroid UDP-glucuronosyltransferase, EC 2.4.1.17
   Testosterone + UDPglucuronate ⇌ UDP + Testosterone glucuronide  (cytosol)
   Genes: BCPNCO_13920 or BCPNCO_19340
   KEGG R02502; MetaNetX MNXR107547

5. rxn02078, EC 2.4.1.17
   H+ + Tretin M + UDPglucuronate → UDP + Retinoyl glucuronide  (cytosol)
   Genes: BCPNCO_13920 or BCPNCO_19340
   KEGG R02902; MetaNetX MNXR107814

6. UDPglucuronate beta-D-glucuronosyltransferase(acceptor-unspecific), EC 2.4.1.17
   Estradiol + UDPglucuronate ⇌ UDP + Estradiol-17beta 3-glucuronide  (cytosol)
   Genes: BCPNCO_13920 or BCPNCO_19340
   KEGG R03091; MetaNetX MNXR107942

7. UDPglucuronate beta-D-glucuronosyltransferase(acceptor-unspecific), EC 2.4.1.17
   UDPglucuronate + Etiocholan-3alpha-ol-17-one ⇌ UDP + Etiocholan-3alpha-ol-17-one 3-glucuronide  (cytosol)
   Genes: BCPNCO_13920 or BCPNCO_19340
   KEGG R04352; MetaNetX MNXR108834

8. UDPglucuronate beta-D-glucuronosyltransferase(acceptor-unspecific), EC 2.4.1.17
   UDPglucuronate + 2-Methoxyestrone ⇌ UDP + 2-Methoxyestrone 3-glucuronide  (cytosol)
   Genes: BCPNCO_13920 or BCPNCO_19340
   KEGG R04353; MetaNetX MNXR108835

9. UDPglucuronate beta-D-glucuronosyltransferase(acceptor-unspecific), EC 2.4.1.17
   UDPglucuronate + 2-Methoxyestradiol-17beta ⇌ UDP + 2-Methoxy-estradiol-17beta 3-glucuronide  (cytosol)
   Genes: BCPNCO_13920 or BCPNCO_19340
   KEGG R04354; MetaNetX MNXR108836

10. UDPglucuronate beta-D-glucuronosyltransferase(acceptor-unspecific), EC 2.4.1.17
   UDPglucuronate + Estriol ⇌ UDP + 16-Glucuronide-estriol  (cytosol)
   Genes: BCPNCO_13920 or BCPNCO_19340
   KEGG R04683; MetaNetX MNXR109043

11. UDP-glucuronate beta-D-glucuronosyltransferase, EC 2.4.1.17
   UDPglucuronate + Trichloroethanol ⇌ UDP + Urochloralic acid  (cytosol)
   Genes: BCPNCO_13920 or BCPNCO_19340
   KEGG R07106; MetaNetX MNXR110814

12. 3'-Phosphoadenylylsulfate:phenol sulfotransferase, EC 2.8.2.1
   3-phosphoadenylylsulfate + Phenol → H+ + Adenosine 3-5-bisphosphate + Arylsulfate  (cytosol)
   KEGG R01242; MetaNetX MNXR106881

13. rxn11787, EC 2.4.1.17
   UDPglucuronate + SN-38 ⇌ UDP + SN-38G  (cytosol)
   Genes: BCPNCO_13920 or BCPNCO_19340
   KEGG R08259; MetaNetX MNXR111814

14. rxn11789, EC 2.4.1.17
   UDPglucuronate + Codeine ⇌ UDP + Codeine-6-glucuronide  (cytosol)
   Genes: BCPNCO_13920 or BCPNCO_19340
   KEGG R08261; MetaNetX MNXR111816

15. rxn11790, EC 2.4.1.17
   UDPglucuronate + Morphine ⇌ UDP + Morphine-3-glucuronide  (cytosol)
   Genes: BCPNCO_13920 or BCPNCO_19340
   KEGG R08262; MetaNetX MNXR111817

16. rxn11791, EC 2.4.1.17
   UDPglucuronate + Morphine ⇌ UDP + Morphine-6-glucuronide  (cytosol)
   Genes: BCPNCO_13920 or BCPNCO_19340
   KEGG R08263; MetaNetX MNXR111818

17. UDPglucuronate beta-D-glucuronosyltransferase (acceptor-unspecific), EC 2.4.1.17
   UDPglucuronate + ROH ⇌ UDP + Glucuronide  (cytosol)
   Genes: BCPNCO_13920 or BCPNCO_19340
   KEGG R01383; MetaNetX MNXR106962

18. UDP-glucuronate glucuronohydrolase, EC 2.4.1.17
   H2O + UDPglucuronate → UDP + Glucuronate  (cytosol)
   Genes: BCPNCO_13920 or BCPNCO_19340
   KEGG R08615; MetaNetX MNXR105069

19. UDP-glucuronate glucuronohydrolase, EC 2.4.1.17
   H2O + UDPglucuronate → UDP + beta-D-Glucuronic acid  (cytosol)
   Genes: BCPNCO_13920 or BCPNCO_19340

20. R09426, EC 2.4.1.17
   UDPglucuronate + 4-(Methylnitrosamino)-1-(3-pyridyl)-1-butanol ⇌ UDP + 4-(Methylnitrosamino)-1-(3-pyridyl)-1-butanol glucuronide  (cytosol)
   Genes: BCPNCO_13920 or BCPNCO_19340

21. R09427, EC 2.4.1.17
   H+ + UDPglucuronate + 4-(Methylnitrosamino)-1-(3-pyridyl)-1-butanol ⇌ UDP + NNAL-N-glucuronide  (cytosol)
   Genes: BCPNCO_13920 or BCPNCO_19340